Maribacter_algarum (AuReMe/HoloInteract): NAD biosynthesis from 2-amino-3-carboxymuconate semialdehyde
Organism: Maribacter algarum (ex Zhang et al. 2020)
3 reactions and 3 genes.

1. rxn02989 (RXN-5721)
   2-amino-3-carboxymuconate-6-semialdehyde -> quinolinate + H2O + H+  (cytosol)

2. nicotinate-nucleotide diphosphorylase (carboxylating) (QUINOPRIBOTRANS-RXN)
   5-phospho-α-D-ribose 1-diphosphate + quinolinate + 2 H+ -> β-nicotinate D-ribonucleotide + diphosphate + CO2  (cytosol)
   Genes: (FEE95_RS13910) or (FEE95_RS17280)

3. nicotinate-nucleotide adenylyltransferase (NICONUCADENYLYLTRAN-RXN)
   β-nicotinate D-ribonucleotide + ATP + H+ -> nicotinate adenine dinucleotide + diphosphate  (cytosol)
   Genes: FEE95_RS04640

Genes: FEE95_RS04640, FEE95_RS13910, FEE95_RS17280